One subsystem of SRR9275463.asm1 (Gibbons-Lab/2021_microbiome_course_data), a genome-scale metabolic model of an organism or community that the file does not name: 3 reactions and 2 genes.
The model file names no subsystems; reactions are grouped by the subsystem or pathway that their identifiers have in BiGG, VMH, KEGG or MetaCyc, so a group may be only a fragment of its pathway.

1. FUCpts
   L-fuculose [extracellular space] + Phosphoenolpyruvate [cytosol] -> L-Fuculose 1-phosphate [cytosol] + Pyruvate [cytosol]

2. GLCADpts
   Alpha D-glucose [extracellular space] + Phosphoenolpyruvate [cytosol] -> Alpha-D-glucose 6 phosphate [cytosol] + Pyruvate [cytosol]
   Genes: k141_83_16

3. D-sorbitol transport via PEP:Pyr PTS
   Phosphoenolpyruvate [cytosol] + D-Sorbitol [extracellular space] -> Pyruvate [cytosol] + D-Sorbitol 6-phosphate [cytosol]
   Genes: k141_24_11
   MetaNetX MNXR104290

Genes: k141_83_16, k141_24_11

Subsystem: PEP-dependent transporter